One subsystem of bg11-EX_photon_e478.046-treatment_1h_31.5Context_Model (extrevaro/e-merlin), a genome-scale metabolic model of an organism or community that the file does not name: 68 reactions and 30 genes.
The model file names no subsystems; reactions are grouped by the subsystem or pathway that their identifiers have in BiGG, VMH, KEGG or MetaCyc, so a group may be only a fragment of its pathway.

1. 3-oxoacyl-[acyl-carrier-protein] reductase (n-C4:0), EC 1.1.1.100
   H+ + NADPH + Acetoacetyl-ACP <-> (3R)-3-Hydroxyacyl-[acyl-carrier protein] + NADP+  (cytosol)
   Genes: SGL_RS00360 or SGL_RS07245 or SGL_RS12965

2. 3-hydroxyacyl-[acyl-carrier-protein] dehydratase (n-C4:0), EC 4.2.1.58
   (3R)-3-Hydroxyacyl-[acyl-carrier protein] -> H2O + But-2-enoyl-[acyl-carrier protein]  (cytosol)
   Genes: SGL_RS08755

3. Enoyl-[acyl-carrier-protein] reductase (NADPH) (n-C4:0), EC 2.3.1.86
   But-2-enoyl-[acyl-carrier protein] + H+ + NADPH -> NADP+ + Butyryl-ACP (n-C4:0ACP)  (cytosol)
   Genes: SGL_RS04250

4. 3-oxoacyl-[acyl-carrier-protein] synthase (n-C6:0), EC 2.3.1.86
   H+ + Malonyl-[acyl-carrier protein] + Butyryl-ACP (n-C4:0ACP) -> 3-Oxohexanoyl-[acyl-carrier protein] + Acyl carrier protein + CO2  (cytosol)
   Genes: SGL_RS05665 or SGL_RS09720

5. 3-oxoacyl-[acyl-carrier-protein] reductase (n-C6:0), EC 1.1.1.100, 2.3.1.-, 2.3.1.85
   H+ + NADPH + 3-Oxohexanoyl-[acyl-carrier protein] <-> (R)-3-Hydroxyhexanoyl-[acyl-carrier protein] + NADP+  (cytosol)
   Genes: SGL_RS00360 or SGL_RS07245 or SGL_RS12965

6. 3-hydroxyacyl-[acyl-carrier-protein] dehydratase (n-C6:0), EC 2.3.1.-, 2.3.1.85, 2.3.1.86
   (R)-3-Hydroxyhexanoyl-[acyl-carrier protein] -> H2O + Trans-Hex-2-enoyl-[acyl-carrier protein]  (cytosol)
   Genes: SGL_RS08755

7. Enoyl-[acyl-carrier-protein] reductase (NADPH) (n-C6:0), EC 2.3.1.86
   Trans-Hex-2-enoyl-[acyl-carrier protein] + H+ + NADPH -> NADP+ + Hexanoyl-ACP (n-C6:0ACP)  (cytosol)
   Genes: SGL_RS04250

8. 3-oxoacyl-[acyl-carrier-protein] synthase (n-C8:0), EC 2.3.1.86
   H+ + Malonyl-[acyl-carrier protein] + Hexanoyl-ACP (n-C6:0ACP) -> 3-Oxooctanoyl-[acyl-carrier protein] + Acyl carrier protein + CO2  (cytosol)
   Genes: SGL_RS05665 or SGL_RS09720

9. 3-oxoacyl-[acyl-carrier-protein] reductase (n-C8:0), EC 1.1.1.100, 2.3.1.-, 2.3.1.85
   H+ + NADPH + 3-Oxooctanoyl-[acyl-carrier protein] <-> (R)-3-Hydroxyoctanoyl-[acyl-carrier protein] + NADP+  (cytosol)
   Genes: SGL_RS00360 or SGL_RS07245 or SGL_RS12965

10. 3-hydroxyacyl-[acyl-carrier-protein] dehydratase (n-C8:0), EC 2.3.1.-, 2.3.1.85, 2.3.1.86
   (R)-3-Hydroxyoctanoyl-[acyl-carrier protein] -> H2O + Trans-Oct-2-enoyl-[acyl-carrier protein]  (cytosol)
   Genes: SGL_RS08755

11. Enoyl-[acyl-carrier-protein] reductase (NADPH) (n-C8:0), EC 2.3.1.86
   Trans-Oct-2-enoyl-[acyl-carrier protein] + H+ + NADPH -> NADP+ + Octanoyl-ACP (n-C8:0ACP)  (cytosol)
   Genes: SGL_RS04250

12. 3-oxoacyl-[acyl-carrier-protein] synthase (n-C10:0), EC 2.3.1.86
   H+ + Malonyl-[acyl-carrier protein] + Octanoyl-ACP (n-C8:0ACP) -> 3-Oxodecanoyl-[acyl-carrier protein] + Acyl carrier protein + CO2  (cytosol)
   Genes: SGL_RS05665 or SGL_RS09720

13. 3-oxoacyl-[acyl-carrier-protein] reductase (n-C10:0), EC 1.1.1.100, 2.3.1.-, 2.3.1.85
   3-Oxodecanoyl-[acyl-carrier protein] + H+ + NADPH <-> (R)-3-Hydroxydecanoyl-[acyl-carrier protein] + NADP+  (cytosol)
   Genes: SGL_RS00360 or SGL_RS07245 or SGL_RS12965

14. 3-hydroxyacyl-[acyl-carrier-protein] dehydratase (n-C10:0), EC 2.3.1.-, 2.3.1.85, 2.3.1.86
   (R)-3-Hydroxydecanoyl-[acyl-carrier protein] -> H2O + Trans-Dec-2-enoyl-[acyl-carrier protein]  (cytosol)
   Genes: SGL_RS08755

15. Enoyl-[acyl-carrier-protein] reductase (NADPH) (n-C10:0), EC 2.3.1.86
   Trans-Dec-2-enoyl-[acyl-carrier protein] + H+ + NADPH -> NADP+ + Decanoyl-ACP (n-C10:0ACP)  (cytosol)
   Genes: SGL_RS04250

16. 3-oxoacyl-[acyl-carrier-protein] synthase (n-C12:0), EC 2.3.1.86
   H+ + Malonyl-[acyl-carrier protein] + Decanoyl-ACP (n-C10:0ACP) -> 3-Oxododecanoyl-[acyl-carrier protein] + Acyl carrier protein + CO2  (cytosol)
   Genes: SGL_RS05665 or SGL_RS09720

17. 3-oxoacyl-[acyl-carrier-protein] reductase (n-C12:0), EC 1.1.1.100, 2.3.1.-, 2.3.1.85
   H+ + NADPH + 3-Oxododecanoyl-[acyl-carrier protein] <-> (R)-3-Hydroxydodecanoyl-[acyl-carrier protein] + NADP+  (cytosol)
   Genes: SGL_RS00360 or SGL_RS07245 or SGL_RS12965

18. 3-hydroxyacyl-[acyl-carrier-protein] dehydratase (n-C12:0), EC 2.3.1.-, 2.3.1.85, 2.3.1.86
   (R)-3-Hydroxydodecanoyl-[acyl-carrier protein] -> H2O + Trans-Dodec-2-enoyl-[acyl-carrier protein]  (cytosol)
   Genes: SGL_RS08755

19. Enoyl-[acyl-carrier-protein] reductase (NADPH) (n-C12:0), EC 2.3.1.86
   Trans-Dodec-2-enoyl-[acyl-carrier protein] + H+ + NADPH -> NADP+ + Dodecanoyl-ACP (n-C12:0ACP)  (cytosol)
   Genes: SGL_RS04250

20. 3-oxoacyl-[acyl-carrier-protein] synthase (n-C14:0), EC 2.3.1.86
   H+ + Malonyl-[acyl-carrier protein] + Dodecanoyl-ACP (n-C12:0ACP) -> 3-Oxotetradecanoyl-[acyl-carrier protein] + Acyl carrier protein + CO2  (cytosol)
   Genes: SGL_RS05665 or SGL_RS09720

21. 3-oxoacyl-[acyl-carrier-protein] reductase (n-C14:0), EC 1.1.1.100, 2.3.1.-, 2.3.1.85
   H+ + NADPH + 3-Oxotetradecanoyl-[acyl-carrier protein] -> (R)-3-Hydroxytetradecanoyl-[acyl-carrier protein] + NADP+  (cytosol)
   Genes: SGL_RS00360 or SGL_RS07245 or SGL_RS12965

22. 3-hydroxyacyl-[acyl-carrier-protein] dehydratase (n-C14:0), EC 2.3.1.-, 2.3.1.85, 2.3.1.86
   (R)-3-Hydroxytetradecanoyl-[acyl-carrier protein] -> H2O + Trans-Tetradec-2-enoyl-[acyl-carrier protein]  (cytosol)
   Genes: SGL_RS08755

23. Enoyl-[acyl-carrier-protein] reductase (NADPH) (n-C14:0), EC 2.3.1.86
   Trans-Tetradec-2-enoyl-[acyl-carrier protein] + H+ + NADPH -> NADP+ + Myristoyl-ACP (n-C14:0ACP)  (cytosol)
   Genes: SGL_RS04250

24. 3-oxoacyl-[acyl-carrier-protein] synthase (n-C16:0), EC 2.3.1.86
   H+ + Malonyl-[acyl-carrier protein] + Myristoyl-ACP (n-C14:0ACP) -> 3-Oxohexadecanoyl-[acyl-carrier protein] + Acyl carrier protein + CO2  (cytosol)
   Genes: SGL_RS05665 or SGL_RS09720

25. 3-oxoacyl-[acyl-carrier-protein] reductase (n-C16:0), EC 1.1.1.100, 2.3.1.-, 2.3.1.85
   H+ + NADPH + 3-Oxohexadecanoyl-[acyl-carrier protein] <-> R-3-hydroxypalmitoyl-[acyl-carrier protein] + NADP+  (cytosol)
   Genes: SGL_RS00360 or SGL_RS07245 or SGL_RS12965

26. 3-hydroxyacyl-[acyl-carrier-protein] dehydratase (n-C16:0), EC 2.3.1.-, 2.3.1.85, 2.3.1.86
   R-3-hydroxypalmitoyl-[acyl-carrier protein] -> H2O + Trans-Hexadec-2-enoyl-[acyl-carrier protein]  (cytosol)
   Genes: SGL_RS08755

27. Enoyl-[acyl-carrier-protein] reductase (NADPH) (n-C16:0), EC 1.3.1.10
   Trans-Hexadec-2-enoyl-[acyl-carrier protein] + H+ + NADPH -> NADP+ + Palmitoyl-ACP (n-C16:0ACP)  (cytosol)
   Genes: SGL_RS04250

28. 3-oxoacyl-[acyl-carrier-protein] synthase (n-C18:0), EC 2.3.1.41
   H+ + Malonyl-[acyl-carrier protein] + Palmitoyl-ACP (n-C16:0ACP) -> 3-Oxooctadecanoyl-[acyl-carrier protein] + Acyl carrier protein + CO2  (cytosol)
   Genes: SGL_RS05665 or SGL_RS09720

29. 3-oxoacyl-[acyl-carrier-protein] reductase (n-C18:0), EC 1.1.1.100
   H+ + NADPH + 3-Oxooctadecanoyl-[acyl-carrier protein] -> (R)-3-Hydroxyoctadecanoyl-[acyl-carrier protein] + NADP+  (cytosol)
   Genes: SGL_RS00360 or SGL_RS07245 or SGL_RS12965

30. 3-hydroxyacyl-[acyl-carrier-protein] dehydratase (n-C18:0), EC 2.3.1.-, 4.2.1.-, 4.2.1.61
   (R)-3-Hydroxyoctadecanoyl-[acyl-carrier protein] -> H2O + Trans-octadec-2-enoyl-[acyl-carrier protein]  (cytosol)
   Genes: SGL_RS08755

31. Enoyl-[acyl-carrier-protein] reductase (NADPH) (n-C18:0), EC 1.3.1.10
   Trans-octadec-2-enoyl-[acyl-carrier protein] + H+ + NADPH -> NADP+ + Octadecanoyl-ACP (n-C18:0ACP)  (cytosol)
   Genes: SGL_RS04250

32. Trans-2-decenoyl-ACP isomerase
   Trans-Dec-2-enoyl-[acyl-carrier protein] <-> Cis-dec-3-enoyl-[acyl-carrier protein] (n-C10:1)  (cytosol)

33. 3-oxoacyl-[acyl-carrier-protein] synthase (n-C12:1), EC 2.3.1.41
   H+ + Malonyl-[acyl-carrier protein] + Cis-dec-3-enoyl-[acyl-carrier protein] (n-C10:1) -> 3-oxo-cis-dodec-5-enoyl-[acyl-carrier protein] + Acyl carrier protein + CO2  (cytosol)
   Genes: SGL_RS05665 or SGL_RS09720

34. 3-oxoacyl-[acyl-carrier-protein] reductase (n-C12:1), EC 1.1.1.100
   H+ + NADPH + 3-oxo-cis-dodec-5-enoyl-[acyl-carrier protein] -> (R)-3-hydroxy-cis-dodec-5-enoyl-[acyl-carrier protein] + NADP+  (cytosol)
   Genes: SGL_RS07245

35. 3-hydroxyacyl-[acyl-carrier-protein] dehydratase (n-C12:1), EC 4.2.1.61
   (R)-3-hydroxy-cis-dodec-5-enoyl-[acyl-carrier protein] -> H2O + Trans-3-cis-5-dodecenoyl-[acyl-carrier protein]  (cytosol)
   Genes: SGL_RS08755

36. Enoyl-[acyl-carrier-protein] reductase (NADPH) (n-C12:1), EC 1.3.1.10
   Trans-3-cis-5-dodecenoyl-[acyl-carrier protein] + H+ + NADPH -> NADP+ + Cis-dodec-5-enoyl-[acyl-carrier protein] (n-C12:1)  (cytosol)
   Genes: SGL_RS04250

37. 3-oxoacyl-[acyl-carrier-protein] synthase (n-C14:1), EC 2.3.1.41
   H+ + Malonyl-[acyl-carrier protein] + Cis-dodec-5-enoyl-[acyl-carrier protein] (n-C12:1) -> 3-oxo-cis-myristol-7-eoyl-[acyl-carrier protein] + Acyl carrier protein + CO2  (cytosol)
   Genes: SGL_RS05665 or SGL_RS09720

38. 3-oxoacyl-[acyl-carrier-protein] reductase (n-C14:1), EC 1.1.1.100
   H+ + NADPH + 3-oxo-cis-myristol-7-eoyl-[acyl-carrier protein] -> (R)-3-hydroxy-cis-myristol-7-eoyl-[acyl-carrier protein] + NADP+  (cytosol)
   Genes: SGL_RS07245

39. 3-hydroxyacyl-[acyl-carrier-protein] dehydratase (n-C14:1), EC 4.2.1.61
   (R)-3-hydroxy-cis-myristol-7-eoyl-[acyl-carrier protein] -> H2O + Trans-3-cis-7-myristoleoyl-[acyl-carrier protein]  (cytosol)
   Genes: SGL_RS08755

40. Enoyl-[acyl-carrier-protein] reductase (NADPH) (n-C14:1), EC 1.3.1.10
   Trans-3-cis-7-myristoleoyl-[acyl-carrier protein] + H+ + NADPH -> NADP+ + Cis-tetradec-7-enoyl-[acyl-carrier protein] (n-C14:1)  (cytosol)
   Genes: SGL_RS04250

41. 3-oxoacyl-[acyl-carrier-protein] synthase (n-C16:1), EC 2.3.1.41
   H+ + Malonyl-[acyl-carrier protein] + Cis-tetradec-7-enoyl-[acyl-carrier protein] (n-C14:1) -> 3-oxo-cis-palm-9-eoyl-[acyl-carrier protein] + Acyl carrier protein + CO2  (cytosol)
   Genes: SGL_RS05665 or SGL_RS09720

42. 3-oxoacyl-[acyl-carrier-protein] reductase (n-C16:1), EC 1.1.1.100
   H+ + NADPH + 3-oxo-cis-palm-9-eoyl-[acyl-carrier protein] -> (R)-3-hydroxy-cis-palm-9-eoyl-[acyl-carrier protein] + NADP+  (cytosol)
   Genes: SGL_RS07245

43. 3-hydroxyacyl-[acyl-carrier-protein] dehydratase (n-C16:1), EC 4.2.1.61
   (R)-3-hydroxy-cis-palm-9-eoyl-[acyl-carrier protein] -> H2O + Trans-3-cis-9-palmitoleoyl-[acyl-carrier protein]  (cytosol)
   Genes: SGL_RS08755

44. Enoyl-[acyl-carrier-protein] reductase (NADPH) (n-C16:1), EC 1.3.1.10
   Trans-3-cis-9-palmitoleoyl-[acyl-carrier protein] + H+ + NADPH -> NADP+ + Cis-hexadec-9-enoyl-[acyl-carrier protein] (n-C16:1)  (cytosol)
   Genes: SGL_RS04250

45. 3-oxoacyl-[acyl-carrier-protein] synthase (n-C18:1), EC 2.3.1.179
   H+ + Malonyl-[acyl-carrier protein] + Cis-hexadec-9-enoyl-[acyl-carrier protein] (n-C16:1) -> 3-oxo-cis-vacc-11-enoyl-[acyl-carrier protein] + Acyl carrier protein + CO2  (cytosol)
   Genes: SGL_RS05665 or SGL_RS09720

46. 3-oxoacyl-[acyl-carrier-protein] reductase (n-C18:1), EC 1.1.1.100
   H+ + NADPH + 3-oxo-cis-vacc-11-enoyl-[acyl-carrier protein] -> (R)-3-hydroxy-cis-vacc-11-enoyl-[acyl-carrier protein] + NADP+  (cytosol)
   Genes: SGL_RS07245

47. 3-hydroxyacyl-[acyl-carrier-protein] dehydratase (n-C18:1), EC 4.2.1.61
   (R)-3-hydroxy-cis-vacc-11-enoyl-[acyl-carrier protein] -> H2O + Trans-3-cis-11-vacceoyl-[acyl-carrier protein]  (cytosol)
   Genes: SGL_RS08755

48. Enoyl-[acyl-carrier-protein] reductase (NADPH) (n-C18:1), EC 1.3.1.10
   Trans-3-cis-11-vacceoyl-[acyl-carrier protein] + H+ + NADPH -> NADP+ + Cis-octadec-11-enoyl-[acyl-carrier protein] (n-C18:1)  (cytosol)
   Genes: SGL_RS04250

49. D-alanine-D-alanine ligase (reversible), EC 6.3.2.4
   ATP C10H12N5O13P3 + 2 D-Alanine <-> ADP C10H12N5O10P2 + H+ + Phosphate + D-Alanyl-D-alanine  (cytosol)
   Genes: SGL_RS07575

50. UDP-N-acetylmuramoyl-L-alanyl-D-glutamyl-meso-2,6-diaminopimeloyl-D-alanyl-D-alanine synthetase, EC 6.3.2.10
   ATP C10H12N5O13P3 + D-Alanyl-D-alanine + UDP-N-acetylmuramoyl-L-alanyl-D-gamma-glutamyl-meso-2,6-diaminopimelate -> ADP C10H12N5O10P2 + H+ + Phosphate + UDP-N-acetylmuramoyl-L-alanyl-D-glutamyl-meso-2,6-diaminopimeloyl-D-alanyl-D-alanine  (cytosol)
   Genes: SGL_RS10140

51. Phospho-N-acetylmuramoyl-pentapeptide-transferase (meso-2,6-diaminopimelate), EC 2.7.8.13
   Undecaprenyl phosphate + UDP-N-acetylmuramoyl-L-alanyl-D-glutamyl-meso-2,6-diaminopimeloyl-D-alanyl-D-alanine -> UMP C9H11N2O9P + Undecaprenyl-diphospho-N-acetylmuramoyl-L-alanyl-D-glutamyl-meso-2,6-diaminopimeloyl-D-alanyl-D-alanine  (cytosol)
   Genes: SGL_RS16390

52. UDP-N-acetylglucosamine-N-acetylmuramyl-(pentapeptide)pyrophosphoryl-undecaprenol N-acetylglucosamine transferase, EC 2.4.1.227
   Undecaprenyl-diphospho-N-acetylmuramoyl-L-alanyl-D-glutamyl-meso-2,6-diaminopimeloyl-D-alanyl-D-alanine + UDP-N-acetyl-D-glucosamine -> H+ + UDP C9H11N2O12P2 + Undecaprenyl-diphospho-N-acetylmuramoyl-(N-acetylglucosamine)-L-ala-D-glu-meso-2,6-diaminopimeloyl-D-ala-D-ala  (cytosol)
   Genes: SGL_RS17830

53. UTP-glucose-1-phosphate uridylyltransferase (irreversible), EC 2.7.7.64, 2.7.7.9
   H+ + UTP C9H11N2O15P3 + D-Glucose 1-phosphate <-> Diphosphate + UDPglucose  (cytosol)
   Genes: SGL_RS15915

54. Glutamate racemase, EC 5.1.1.3
   D-Glutamate <-> L-Glutamate  (cytosol)
   Genes: SGL_RS08125

55. Glucosamine-1-phosphate N-acetyltransferase, EC 2.3.1.157, 2.3.1.4
   Acetyl-CoA + D-Glucosamine 1-phosphate -> H+ + CoA + N-Acetyl-D-glucosamine 1-phosphate  (cytosol)
   Genes: SGL_RS16850

56. UDP-N-acetylglucosamine diphosphorylase, EC 2.7.7.23
   H+ + UTP C9H11N2O15P3 + N-Acetyl-D-glucosamine 1-phosphate -> Diphosphate + UDP-N-acetyl-D-glucosamine  (cytosol)
   Genes: SGL_RS16850

57. UDP-N-acetylglucosamine 1-carboxyvinyltransferase, EC 2.5.1.7
   Phosphoenolpyruvate + UDP-N-acetyl-D-glucosamine -> Phosphate + UDP-N-acetyl-3-O-(1-carboxyvinyl)-D-glucosamine  (cytosol)
   Genes: SGL_RS13460

58. UDP-N-acetylenolpyruvoylglucosamine reductase, EC 1.3.1.98
   H+ + NADPH + UDP-N-acetyl-3-O-(1-carboxyvinyl)-D-glucosamine -> NADP+ + UDP-N-acetylmuramate  (cytosol)
   Genes: SGL_RS17055

59. UDP-N-acetylmuramoyl-L-alanine synthetase, EC 6.3.2.8
   ATP C10H12N5O13P3 + L-Alanine + UDP-N-acetylmuramate -> ADP C10H12N5O10P2 + H+ + Phosphate + UDP-N-acetylmuramoyl-L-alanine  (cytosol)
   Genes: SGL_RS17050

60. UDP-N-acetylmuramoyl-L-alanyl-D-glutamate synthetase, EC 6.3.2.9
   ATP C10H12N5O13P3 + D-Glutamate + UDP-N-acetylmuramoyl-L-alanine -> ADP C10H12N5O10P2 + H+ + Phosphate + UDP-N-acetylmuramoyl-L-alanyl-D-glutamate  (cytosol)
   Genes: SGL_RS07755

61. UDP-N-acetylmuramoyl-L-alanyl-D-glutamyl-meso-2,6-diaminopimelate synthetase, EC 6.3.2.13
   ATP C10H12N5O13P3 + Meso-2,6-Diaminoheptanedioate + UDP-N-acetylmuramoyl-L-alanyl-D-glutamate -> ADP C10H12N5O10P2 + H+ + Phosphate + UDP-N-acetylmuramoyl-L-alanyl-D-gamma-glutamyl-meso-2,6-diaminopimelate  (cytosol)
   Genes: SGL_RS16625

62. Glucose-1-phosphate thymidylyltransferase, EC 2.7.7.24
   H+ + DTTP C10H13N2O14P3 + D-Glucose 1-phosphate -> Diphosphate + DTDPglucose  (cytosol)
   Genes: SGL_RS13560

63. Glutamine-fructose-6-phosphate transaminase, EC 2.6.1.16
   L-Glutamine + D-Fructose 6-phosphate -> L-Glutamate + D-Glucosamine 6-phosphate  (cytosol)
   Genes: SGL_RS02630

64. Phosphoglucosamine mutase, EC 5.4.2.10
   D-Glucosamine 1-phosphate <-> D-Glucosamine 6-phosphate  (cytosol)
   Genes: SGL_RS07655

65. Mannose-1-phosphate guanylyltransferase (GDP), EC 2.7.7.22
   H+ + GDP C10H12N5O11P2 + D-Mannose 1-phosphate -> Phosphate + GDP-D-mannose  (cytosol)
   Genes: SGL_RS06150 or SGL_RS10610

66. GDP-D-mannose dehydratase, EC 4.2.1.47
   GDP-D-mannose -> H2O + GDP-4-dehydro-6-deoxy-D-mannose  (cytosol)
   Genes: SGL_RS01905 or SGL_RS03665

67. Myo-inositol 1-phosphatase, EC 3.1.3.25
   H2O + 1D-myo-Inositol 1-phosphate -> Phosphate + Myo-Inositol  (cytosol)
   Genes: SGL_RS08510 or SGL_RS10525 or SGL_RS17125

68. Undecaprenyl-diphosphatase
   H2O + Undecaprenyl diphosphate -> H+ + Phosphate + Undecaprenyl phosphate  (cytosol)
   Genes: SGL_RS13530

Genes: SGL_RS08755, SGL_RS00360, SGL_RS07245, SGL_RS12965, SGL_RS05665, SGL_RS09720, SGL_RS07575, SGL_RS15915, SGL_RS04250, SGL_RS08125, SGL_RS01905, SGL_RS03665, SGL_RS16850, SGL_RS13560, SGL_RS02630, SGL_RS06150, SGL_RS10610, SGL_RS08510, SGL_RS10525, SGL_RS17125, SGL_RS16390, SGL_RS17055, SGL_RS07655, SGL_RS13530, SGL_RS16625, SGL_RS13460, SGL_RS17830, SGL_RS07755, SGL_RS17050, SGL_RS10140

Subsystem: Cell Envelope Biosynthesis